KBase model GCF_000512355.1: Cysteine and methionine metabolism
Organism: Legionella oakridgensis ATCC 33761 = DSM 21215
5 reactions and 5 genes.
The model file names no subsystems; reactions are grouped by the subsystem or pathway that their identifiers have in BiGG, VMH, KEGG or MetaCyc, so a group may be only a fragment of its pathway.

1. L-Cysteine hydrogen-sulfide-lyase (deaminating; pyruvate-forming), EC 4.1.99.1, 4.4.1.1, 4.4.1.28
   H2O + L-Cysteine ⇌ NH3 + Pyruvate + H+ + H2S  (cytosol)
   Genes: LOA_RS08465

2. S-Adenosyl-L-homocysteine hydrolase, EC 3.3.1.1
   H2O + S-Adenosyl-homocysteine ⇌ Homocysteine + Adenosine  (cytosol)
   Genes: LOA_RS10300

3. 5-Methyltetrahydrofolate:L-homocysteine S-methyltransferase, EC 2.1.1.13
   Homocysteine + 5-Methyltetrahydrofolate → L-Methionine + Tetrahydrofolate  (cytosol)

4. ATP:L-methionine S-adenosyltransferase, EC 2.5.1.6
   H2O + ATP + L-Methionine → Phosphate + PPi + S-Adenosyl-L-methionine + H+  (cytosol)
   Genes: LOA_RS10305

5. L-methionine:oxidized-thioredoxin S-oxidoreductase, EC 1.8.4.13, 1.8.4.14
   H2O + L-Methionine + trdox ⇌ L-Methionine S-oxide + trdrd  (cytosol)
   Genes: LOA_RS12610 and LOA_RS11540

Genes: LOA_RS08465, LOA_RS10305, LOA_RS12610, LOA_RS11540, LOA_RS10300